Riboflavin metabolism in Lactiplantibacillus plantarum subsp. plantarum
Subsystem of Lactobacillus plantarum subsp. plantarum strain SRCM100434 (Tjmoutinho/Lactobacillus), a genome-scale metabolic model of Lactiplantibacillus plantarum subsp. plantarum. It holds 8 reactions and 6 genes.
The model file names no subsystems; reactions are grouped by the subsystem or pathway that their identifiers have in BiGG, VMH, KEGG or MetaCyc, so a group may be only a fragment of its pathway.

1. D-ribulose 5-phosphate formate-lyase (L-3,4-dihydroxybutan-2-one 4-phosphate-forming), EC 4.1.99.12
   D-Ribulose5-phosphate -> Formate + H+ + 3-4-dihydroxy-2-butanone4-phosphate  (cytosol)
   Genes: 337330_._19_._peg_._1844 and 337330_._19_._peg_._1844

2. 5-amino-6-(D-ribitylamino)uracil butanedionetransferase, EC 2.5.1.78
   4--1-D-Ribitylamino-5-aminouracil + 3-4-dihydroxy-2-butanone4-phosphate <-> 2 H2O + Phosphate + H+ + 6-7-Dimethyl-8--1-D-ribityllumazine  (cytosol)
   Genes: 337330_._19_._peg_._1843

3. 6,7-Dimethyl-8-(1-D-ribityl)lumazine:6,7-dimethyl-8-(1-D-ribityl)lumazine 2,3-butanediyltransferase, EC 2.5.1.9
   H+ + 2 6-7-Dimethyl-8--1-D-ribityllumazine -> Riboflavin + 4--1-D-Ribitylamino-5-aminouracil  (cytosol)
   Genes: 337330_._19_._peg_._1845

4. ATP:riboflavin 5'-phosphotransferase, EC 2.7.1.26
   ATP + Riboflavin <-> ADP + FMN + H+  (cytosol)
   Genes: (337330_._19_._peg_._1345 or 337330_._19_._peg_._2354) and (337330_._19_._peg_._1345 or 337330_._19_._peg_._2354)

5. ATP:FMN adenylyltransferase, EC 2.7.7.2
   ATP + FMN -> PPi + FAD  (cytosol)
   Genes: (337330_._19_._peg_._1345 or 337330_._19_._peg_._2354) and (337330_._19_._peg_._1345 or 337330_._19_._peg_._2354)

6. GTP 7,8-8,9-dihydrolase (diphosphate-forming), EC 3.5.4.25
   3 H2O + GTP -> PPi + Formate + 3 H+ + 2,5-Diamino-6-(5'-phosphoribosylamino)-4-pyrimidineone  (cytosol)
   Genes: 337330_._19_._peg_._1844

7. 2,5-Diamino-6-hydroxy-4-(5-phosphoribosylamino)-pyrimidine 2-aminohydrolase, EC 3.5.4.26
   H2O + H+ + 2,5-Diamino-6-(5'-phosphoribosylamino)-4-pyrimidineone -> NH3 + 5-Amino-6--5-phosphoribosylaminouracil  (cytosol)
   Genes: 337330_._19_._peg_._1846 and 337330_._19_._peg_._1846

8. 5-amino-6-(5-phosphoribitylamino)uracil:NADP+ 1'-oxidoreductase, EC 1.1.1.193
   NADP + 5-Amino-6--5-phosphoribitylaminouracil <-> NADPH + H+ + 5-Amino-6--5-phosphoribosylaminouracil  (cytosol)
   Genes: 337330_._19_._peg_._1846 or 337330_._19_._peg_._1846

Genes: 337330_._19_._peg_._1844, 337330_._19_._peg_._1345, 337330_._19_._peg_._2354, 337330_._19_._peg_._1843, 337330_._19_._peg_._1845, 337330_._19_._peg_._1846